One subsystem of SRR9222488.asm1 (Gibbons-Lab/2021_microbiome_course_data), a genome-scale metabolic model of an organism or community that the file does not name: 14 reactions and 21 genes.
The model file names no subsystems; reactions are grouped by the subsystem or pathway that their identifiers have in BiGG, VMH, KEGG or MetaCyc, so a group may be only a fragment of its pathway.

- Acetate + ATP <=> Acetyl phosphate + ADP in the cytosol. Acetate kinase (EC 2.7.2.1, 2.7.2.15), encoded by k79_66_87.
- Acetyl-CoA + Phosphate <=> Acetyl phosphate + CoA in the cytosol. Phosphotransacetylase (EC 2.3.1.8), encoded by k79_22_46 or k79_74_28.
- L-Lactaldehyde + NAD+ <=> H+ + Methylglyoxal + NADH in the cytosol. Alcohol dehydrogenase (L-lactaldehyde) (EC 1.1.1.21, 1.1.1.6, 1.1.1.78), encoded by k79_56_6.
- H2O + Methylglyoxal + NAD+ => 2 H+ + NADH + Pyruvate in the cytosol. PANO, encoded by k79_82_63.
- D-Lactate + NAD+ <=> H+ + NADH + Pyruvate in the cytosol. D-lactate dehydrogenase (EC 1.1.1.28), encoded by k79_56_10.
- CoA + Pyruvate => Acetyl-CoA + Formate in the cytosol. Pyruvate formate lyase (EC 2.3.1.54), encoded by k79_110_187 or k79_74_40 or k79_74_41 or (k79_74_40 and k79_74_41).
- Acetaldehyde + CoA + NAD+ <=> Acetyl-CoA + H+ + NADH in the cytosol. Acetaldehyde dehydrogenase (acetylating) (EC 1.2.1.10), encoded by k79_103_32 or k79_116_80 or k79_22_14.
- CoA + Flavodoxin (oxidized) - obsolete + H+ + Pyruvate => Acetyl-CoA + CO2 + Flavodoxin (reduced) - obsolete in the cytosol. Pyruvate flavodoxin oxidoreductase (EC 1.2.7.-, 1.2.7.1), encoded by k79_103_101.
- Acetol cytosol + H+ + NADPH => (S)-Propane-1,2-diol + NADP+ in the cytosol. Aldose reductase (acetol), encoded by k79_22_14 or k79_50_102 or k79_56_20.
- L-Lactate <=> D-Lactate in the cytosol. Lactate racemase (EC 5.1.2.1), encoded by k79_16_37.
- ATP [cytosol] + H2O [cytosol] + Sodium [cytosol] => ADP [cytosol] + H+ [cytosol] + Sodium [extracellular space] + Phosphate [cytosol]. Sodium transport out via ABC system (EC 3.6.3.15, 3.6.3.7), encoded by k79_104_18 or k79_113_16.
- H+ + Oxaloacetate => CO2 + Pyruvate in the cytosol. Oxaloacetate decarboxylase (EC 1.1.1.38, 1.1.1.40, 4.1.1.3), encoded by k79_17_14 or k79_22_46.
- Acetaldehyde + H+ + NADH <=> Ethanol + NAD+ in the cytosol. Alcohol dehydrogenase  reverse rxn  acetaldehyde   ethanol (EC 1.1.1.1, 1.1.1.71), encoded by k79_114_67.
- Ethanol + NAD+ <=> Acetaldehyde + H+ + NADH in the cytosol. Alcohol dehydrogenase (ethanol) (EC 1.1.1.1, 1.1.1.71), encoded by k79_103_32 or k79_114_67 or k79_116_80 or k79_1_40 or k79_22_14.

Subsystem: Pyruvate metabolism